A KEGG organism pathway
Organism: Xanthomonas oryzae pv. oryzae PXO86 (Prokaryotes > Bacteria > other Gammaproteobacteria > Xanthomonas) (part 3 of 3)
Genes are placed on KEGG's reference pathway by orthology. The organism may not use every step.

Further reactions
- S-Adenosylmethioninamine + Putrescine <=> Spermidine. S-Adenosylmethioninamine + Putrescine <=> 5'-Methylthioadenosine + Spermidine (R01920, EC 2.5.1.16). Catalysed by spermidine synthase: AZ54_01055.
- sn-Glycerol 3-phosphate <=> Glycerone phosphate. sn-Glycerol 3-phosphate + NAD+ <=> Glycerone phosphate + NADH + H+ (R00842, EC 1.1.1.94). Catalysed by glycerol-3-phosphate dehydrogenase (NAD(P)+): AZ54_02950.
- sn-Glycerol 3-phosphate <=> Glycerone phosphate. sn-Glycerol 3-phosphate + NADP+ <=> Glycerone phosphate + NADPH + H+ (R00844, EC 1.1.1.94). Catalysed by glycerol-3-phosphate dehydrogenase (NAD(P)+): AZ54_02950.
- sn-Glycerol 3-phosphate <=> 1-Acyl-sn-glycerol 3-phosphate. sn-Glycerol 3-phosphate + Acyl-CoA <=> 1-Acyl-sn-glycerol 3-phosphate + CoA (R00851, EC 2.3.1.15). Catalysed by glycerol-3-phosphate O-acyltransferase: AZ54_01245.
- D-Ribulose 5-phosphate <=> D-Xylulose 5-phosphate (R01529, EC 5.1.3.1). Catalysed by ribulose-phosphate 3-epimerase: AZ54_03545.
- 2-Polyprenyl-6-methoxyphenol <=> 2-Polyprenyl-6-methoxy-1,4-benzoquinone. 2-Polyprenyl-6-methoxyphenol + Oxygen <=> 2-Polyprenyl-6-methoxy-1,4-benzoquinone + H2O (R08773, EC 1.14.13.-). Catalysed by 2-octaprenyl-6-methoxyphenol hydroxylase: AZ54_05195.
- 2-Polyprenyl-6-methoxy-1,4-benzoquinone <=> 2-Polyprenyl-3-methyl-6-methoxy-1,4-benzoquinone. 2-Polyprenyl-6-methoxy-1,4-benzoquinone + S-Adenosyl-L-methionine <=> 2-Polyprenyl-3-methyl-6-methoxy-1,4-benzoquinone + S-Adenosyl-L-homocysteine (R08774). Catalysed by demethylmenaquinone methyltransferase / 2-methoxy-6-polyprenyl-1,4-benzoquinol methylase: ubiE.
- 2-Polyprenyl-3-methyl-6-methoxy-1,4-benzoquinone <=> 2-Polyprenyl-3-methyl-5-hydroxy-6-methoxy-1,4-benzoquinone. 2-Polyprenyl-3-methyl-6-methoxy-1,4-benzoquinone + Reduced acceptor + Oxygen <=> 2-Polyprenyl-3-methyl-5-hydroxy-6-methoxy-1,4-benzoquinone + Acceptor + H2O (R08775, EC 1.14.13.-). Catalysed by 3-demethoxyubiquinol 3-hydroxylase: AZ54_05200; 3-demethoxyubiquinol 3-hydroxylase: AZ54_21765.
- D-Fructose 6-phosphate <=> D-Fructose 1,6-bisphosphate. ATP + D-Fructose 6-phosphate <=> ADP + D-Fructose 1,6-bisphosphate (R00756, EC 2.7.1.11). Catalysed by ATP-dependent phosphofructokinase / diphosphate-dependent phosphofructokinase: AZ54_20015.
- D-Fructose 1,6-bisphosphate <=> Glycerone phosphate + D-Glyceraldehyde 3-phosphate (R01068, EC 4.1.2.13). Catalysed by fructose-bisphosphate aldolase, class I: AZ54_06750.
- D-Glyceraldehyde 3-phosphate <=> Glycerone phosphate (R01015, EC 5.3.1.1). Catalysed by triosephosphate isomerase (TIM): AZ54_07645.
- D-Glyceraldehyde 3-phosphate <=> 3-Phospho-D-glyceroyl phosphate. D-Glyceraldehyde 3-phosphate + Orthophosphate + NAD+ <=> 3-Phospho-D-glyceroyl phosphate + NADH + H+ (R01061, EC 1.2.1.12). Catalysed by glyceraldehyde 3-phosphate dehydrogenase (phosphorylating): AZ54_18545.
- D-Glyceraldehyde 3-phosphate + D-Fructose 6-phosphate <=> D-Erythrose 4-phosphate + D-Xylulose 5-phosphate. D-Fructose 6-phosphate + D-Glyceraldehyde 3-phosphate <=> D-Erythrose 4-phosphate + D-Xylulose 5-phosphate (R01067, EC 2.2.1.1). Catalysed by transketolase: AZ54_18690.
- D-Glyceraldehyde 3-phosphate + Sedoheptulose 7-phosphate <=> D-Xylulose 5-phosphate + D-Ribose 5-phosphate. Sedoheptulose 7-phosphate + D-Glyceraldehyde 3-phosphate <=> D-Ribose 5-phosphate + D-Xylulose 5-phosphate (R01641, EC 2.2.1.1). Catalysed by transketolase: AZ54_18690.
- D-Ribose 5-phosphate <=> 5-Phospho-alpha-D-ribose 1-diphosphate. ATP + D-Ribose 5-phosphate <=> AMP + 5-Phospho-alpha-D-ribose 1-diphosphate (R01049, EC 2.7.6.1). Catalysed by ribose-phosphate pyrophosphokinase: AZ54_05685.
- D-Ribose 5-phosphate <=> D-Ribulose 5-phosphate (R01056, EC 5.3.1.6). Catalysed by ribose 5-phosphate isomerase A: AZ54_18925; ribose 5-phosphate isomerase B: AZ54_23825.
- D-Glyceraldehyde 3-phosphate + Sedoheptulose 7-phosphate <=> D-Erythrose 4-phosphate + D-Fructose 6-phosphate. Sedoheptulose 7-phosphate + D-Glyceraldehyde 3-phosphate <=> D-Erythrose 4-phosphate + D-Fructose 6-phosphate (R08575, EC 2.2.1.2). Catalysed by transaldolase: AZ54_05430.
- D-Fructose 6-phosphate <=> D-Fructose 1,6-bisphosphate. D-Fructose 1,6-bisphosphate + H2O <=> D-Fructose 6-phosphate + Orthophosphate (R00762, EC 3.1.3.11). Catalysed by fructose-1,6-bisphosphatase I: AZ54_00085.
- D-Fructose 6-phosphate <=> D-Fructose 1,6-bisphosphate. Diphosphate + D-Fructose 6-phosphate <=> Orthophosphate + D-Fructose 1,6-bisphosphate (R00764, EC 2.7.1.90). Catalysed by ATP-dependent phosphofructokinase / diphosphate-dependent phosphofructokinase: AZ54_20015.
- L-2-Aminoadipate <=> 2-Oxoadipate. L-2-Aminoadipate + 2-Oxoglutarate <=> 2-Oxoadipate + L-Glutamate (R01939, EC 2.6.1.39). Catalysed by 2-aminoadipate transaminase: AZ54_09555.
- 2-Oxoadipate <=> Glutaryl-CoA. 2-Oxoadipate + CoA + NAD+ <=> Glutaryl-CoA + CO2 + NADH + H+ (R01933, EC 1.2.1.-). Catalysed by dihydrolipoyl dehydrogenase: AZ54_14275, AZ54_21175; 2-oxoglutarate dehydrogenase E2 component (dihydrolipoamide succinyltransferase): AZ54_14270.
- Glutaryl-CoA <=> Crotonoyl-CoA. Glutaryl-CoA + Electron-transferring flavoprotein <=> Crotonoyl-CoA + Reduced electron-transferring flavoprotein + CO2 (R02488, EC 1.3.8.6). Catalysed by glutaryl-CoA dehydrogenase: AZ54_16840.
- Indole <=> L-Tryptophan. L-Serine + Indole <=> L-Tryptophan + H2O (R00674, EC 4.2.1.20). Catalysed by tryptophan synthase alpha chain: trpA; tryptophan synthase beta chain: AZ54_07565.
- S-Adenosyl-L-methionine <=> S-Adenosylmethioninamine. S-Adenosyl-L-methionine + H+ <=> S-Adenosylmethioninamine + CO2 (R00178, EC 4.1.1.50). Catalysed by S-adenosylmethionine decarboxylase: AZ54_21775.
- L-Arginine <=> Urea + L-Ornithine. L-Arginine + H2O <=> L-Ornithine + Urea (R00551, EC 3.5.3.1). Catalysed by arginase: AZ54_22940.
- L-Arginine <=> Agmatine. L-Arginine <=> Agmatine + CO2 (R00566, EC 4.1.1.19). Catalysed by arginine decarboxylase: AZ54_01060.
- Prephenate <=> 3-(4-Hydroxyphenyl)pyruvate. Prephenate + NAD+ <=> 3-(4-Hydroxyphenyl)pyruvate + CO2 + NADH + H+ (R01728, EC 1.3.1.12). Catalysed by prephenate dehydrogenase: AZ54_14315.
- Isocitrate <=> 2-Oxoglutarate. Isocitrate + NAD+ <=> 2-Oxoglutarate + CO2 + NADH + H+ (R00709, EC 1.1.1.41). Catalysed by isocitrate dehydrogenase (NAD+): AZ54_19500.
- Isocitrate <=> Oxalosuccinate. Isocitrate + NADP+ <=> Oxalosuccinate + NADPH + H+ (R01899, EC 1.1.1.42). Catalysed by isocitrate dehydrogenase: AZ54_21835.
- Oxalosuccinate <=> 2-Oxoglutarate. Oxalosuccinate <=> 2-Oxoglutarate + CO2 (R00268, EC 1.1.1.42). Catalysed by isocitrate dehydrogenase: AZ54_21835.
- (S)-Malate <=> Fumarate. (S)-Malate <=> Fumarate + H2O (R01082, EC 4.2.1.2). Catalysed by fumarate hydratase, class I: AZ54_12865; fumarate hydratase, class II: AZ54_14185.
- D-Glucose 1-phosphate <=> alpha-D-Glucose 6-phosphate (R00959, EC 5.4.2.2). Catalysed by phosphomannomutase / phosphoglucomutase: AZ54_20815, AZ54_22570.
- alpha-D-Glucose 6-phosphate <=> beta-D-Glucose 6-phosphate (R02739, EC 5.1.3.15, 5.3.1.9). Catalysed by glucose-6-phosphate 1-epimerase: AZ54_23690; glucose-6-phosphate isomerase: AZ54_13005.
- beta-D-Glucose 6-phosphate <=> D-Glucono-1,5-lactone 6-phosphate. beta-D-Glucose 6-phosphate + NADP+ <=> D-Glucono-1,5-lactone 6-phosphate + NADPH + H+ (R02736, EC 1.1.1.363, 1.1.1.49). Catalysed by glucose-6-phosphate 1-dehydrogenase: AZ54_12620, AZ54_22740.
- D-Glucono-1,5-lactone 6-phosphate <=> 6-Phospho-D-gluconate. D-Glucono-1,5-lactone 6-phosphate + H2O <=> 6-Phospho-D-gluconate (R02035, EC 3.1.1.31). Catalysed by 6-phosphogluconolactonase: AZ54_12630.
- 6-Phospho-D-gluconate <=> D-Ribulose 5-phosphate. 6-Phospho-D-gluconate + NADP+ <=> D-Ribulose 5-phosphate + CO2 + NADPH + H+ (R01528, EC 1.1.1.44). Catalysed by 6-phosphogluconate dehydrogenase: AZ54_04190.
- 6-Phospho-D-gluconate <=> D-Ribulose 5-phosphate. 6-Phospho-D-gluconate + NAD+ <=> D-Ribulose 5-phosphate + CO2 + NADH + H+ (R10221, EC 1.1.1.343). Catalysed by 6-phosphogluconate dehydrogenase: AZ54_04190.
- beta-D-Glucose 6-phosphate <=> D-Glucono-1,5-lactone 6-phosphate. beta-D-Glucose 6-phosphate + NAD+ <=> D-Glucono-1,5-lactone 6-phosphate + NADH + H+ (R10907, EC 1.1.1.363). Catalysed by glucose-6-phosphate 1-dehydrogenase: AZ54_12620, AZ54_22740.
- alpha-D-Glucose 6-phosphate <=> beta-D-Fructose 6-phosphate (R02740, EC 5.3.1.9). Catalysed by glucose-6-phosphate isomerase: AZ54_13005.
- alpha-D-Glucose 6-phosphate <=> D-Fructose 6-phosphate (R13199, EC 5.3.1.9). Catalysed by glucose-6-phosphate isomerase: AZ54_13005.
- D-Glucose 1-phosphate <=> D-Glucose 6-phosphate (R08639, EC 5.4.2.2). Catalysed by phosphomannomutase / phosphoglucomutase: AZ54_20815, AZ54_22570.
- D-Glucose 6-phosphate <=> D-Glucose. ATP + D-Glucose <=> ADP + D-Glucose 6-phosphate (R00299, EC 2.7.1.2). Catalysed by glucokinase: AZ54_12625, AZ54_15585.
- D-Glucono-1,5-lactone <=> D-Gluconic acid. D-Glucono-1,5-lactone + H2O <=> D-Gluconic acid (R01519, EC 3.1.1.17). Catalysed by gluconolactonase: AZ54_02590, AZ54_05275.
- D-Gluconic acid <=> 6-Phospho-D-gluconate. ATP + D-Gluconic acid <=> ADP + 6-Phospho-D-gluconate (R01737, EC 2.7.1.12). Catalysed by gluconokinase: AZ54_23460.
- D-Glucose 6-phosphate <=> D-Fructose 6-phosphate (R00771, EC 5.3.1.9). Catalysed by glucose-6-phosphate isomerase: AZ54_13005.
- 1D-myo-Inositol 3-phosphate <=> myo-Inositol. 1D-myo-Inositol 3-phosphate + H2O <=> myo-Inositol + Orthophosphate (R01187, EC 3.1.3.25). Catalysed by myo-inositol-1(or 4)-monophosphatase: AZ54_10595.
- Starch <=> D-Glucose 1-phosphate. Starch + Orthophosphate <=> Amylose + D-Glucose 1-phosphate (R02111, EC 2.4.1.1). Catalysed by 4-alpha-glucanotransferase: AZ54_00565.
- Starch <=> Maltose + Dextrin. Starch <=> Dextrin + Maltose (R02112, EC 3.2.1.1). Catalysed by maltose alpha-D-glucosyltransferase / alpha-amylase: AZ54_00940.
- Maltodextrin <=> Maltose. Maltodextrin + H2O <=> Maltose (R11262, EC 3.2.1.1). Catalysed by maltose alpha-D-glucosyltransferase / alpha-amylase: AZ54_00940.
- alpha,alpha-Trehalose <=> D-Glucose. alpha,alpha-Trehalose + H2O <=> 2 D-Glucose (R00010, EC 3.2.1.28). Catalysed by alpha,alpha-trehalase: treF (AZ54_03695).
- L-Homoserine <=> O-Succinyl-L-homoserine. Succinyl-CoA + L-Homoserine <=> CoA + O-Succinyl-L-homoserine (R01777, EC 2.3.1.46). Catalysed by homoserine O-acetyltransferase/O-succinyltransferase: AZ54_13965, AZ54_15430.
- O-Succinyl-L-homoserine <=> Succinate + L-Cystathionine. O-Succinyl-L-homoserine + L-Cysteine <=> L-Cystathionine + Succinate (R03260, EC 2.5.1.48). Catalysed by cystathionine gamma-synthase: AZ54_15425.
- Succinate <=> Succinyl-CoA. ATP + Succinate + CoA <=> ADP + Orthophosphate + Succinyl-CoA (R00405, EC 6.2.1.5). Catalysed by succinyl-CoA synthetase alpha subunit: AZ54_16470; succinyl-CoA synthetase beta subunit: sucC (AZ54_16475).
- Succinate <=> Fumarate. Quinone + Succinate <=> Hydroquinone + Fumarate (R02164, EC 1.3.5.1). Catalysed by succinate dehydrogenase flavoprotein subunit: AZ54_12595; succinate dehydrogenase iron-sulfur subunit: sdhB (AZ54_12585); succinate dehydrogenase cytochrome b subunit: AZ54_12605; succinate dehydrogenase membrane anchor subunit: AZ54_12600.
- L-Threonine <=> Glycine. L-Threonine <=> Glycine + Acetaldehyde (R00751, EC 4.1.2.48). Catalysed by threonine aldolase: AZ54_03565.
- L-Threonine <=> 2-Oxobutanoate. L-Threonine <=> 2-Oxobutanoate + Ammonia (R00996, EC 4.3.1.19). Catalysed by threonine dehydratase: AZ54_01105, AZ54_20110.
- Penicillin <=> 6-Aminopenicillanate. Penicillin + H2O <=> Carboxylate + 6-Aminopenicillanate (R02170, EC 3.5.1.11). Catalysed by penicillin G amidase: AZ54_14500.
- Fe-coproporphyrin III <=> Coproporphyrin III. Fe-coproporphyrin III + 2 H+ <=> Coproporphyrin III + Fe2+ (R11329, EC 4.99.1.9). Catalysed by protoporphyrin/coproporphyrin ferrochelatase: AZ54_01880.
- Aminofructose 6-phosphate <=> Iminoerythrose 4-phosphate. Aminofructose 6-phosphate + D-Ribose 5-phosphate <=> Iminoerythrose 4-phosphate + Sedoheptulose 7-phosphate (R06590, EC 2.2.1.1). Catalysed by transketolase: AZ54_18690.
- AMP <=> ADP. ATP + AMP <=> 2 ADP (R00127, EC 2.7.4.3). Catalysed by adenylate kinase: AZ54_20010.
- IMP <=> 1-(5'-Phosphoribosyl)-5-formamido-4-imidazolecarboxamide. IMP + H2O <=> 1-(5'-Phosphoribosyl)-5-formamido-4-imidazolecarboxamide (R01127, EC 3.5.4.10). Catalysed by phosphoribosylaminoimidazolecarboxamide formyltransferase / IMP cyclohydrolase: purH (AZ54_22335).
- IMP <=> Xanthosine 5'-phosphate. IMP + NAD+ + H2O <=> Xanthosine 5'-phosphate + NADH + H+ (R01130, EC 1.1.1.205). Catalysed by IMP dehydrogenase: AZ54_11940.
- Xanthosine 5'-phosphate <=> Xanthine. Xanthosine 5'-phosphate + Diphosphate <=> Xanthine + 5-Phospho-alpha-D-ribose 1-diphosphate (R02142, EC 2.4.2.8). Catalysed by hypoxanthine phosphoribosyltransferase: AZ54_15175.
- Xanthosine 5'-phosphate <=> Xanthosine. Xanthosine 5'-phosphate + H2O <=> Xanthosine + Orthophosphate (R02719, EC 3.1.3.5). Catalysed by 5'-nucleotidase: AZ54_02360, AZ54_13380; 5'/3'-nucleotidase: surE (AZ54_09210).
- L-Asparagine <=> L-Aspartate. L-Asparagine + H2O <=> L-Aspartate + Ammonia (R00485, EC 3.5.1.1). Catalysed by L-asparaginase: AZ54_05595.
- Sulfate <=> Adenylyl sulfate. ATP + Sulfate <=> Diphosphate + Adenylyl sulfate (R00529, EC 2.7.7.4). Catalysed by bifunctional enzyme CysN/CysC: AZ54_06840; sulfate adenylyltransferase subunit 2: AZ54_06835.
- L-Asparagine <=> L-Aspartate. ATP + L-Aspartate + L-Glutamine + H2O <=> AMP + Diphosphate + L-Asparagine + L-Glutamate (R00578, EC 6.3.5.4). Catalysed by asparagine synthase (glutamine-hydrolysing): asnB (AZ54_14530), AZ54_16795.
- N-Acetylornithine <=> L-Ornithine. N-Acetylornithine + H2O <=> Acetate + L-Ornithine (R00669, EC 3.5.1.16). Catalysed by acetylornithine deacetylase: AZ54_10775.
- Ethanol <=> Acetaldehyde. Ethanol + NADP+ <=> Acetaldehyde + NADPH + H+ (R00746, EC 1.1.1.2). Catalysed by alcohol dehydrogenase (NADP+): AZ54_23735.
- Ethanol <=> Acetaldehyde. Ethanol + NAD+ <=> Acetaldehyde + NADH + H+ (R00754, EC 1.1.1.1). Catalysed by alcohol dehydrogenase: AZ54_16730; S-(hydroxymethyl)glutathione dehydrogenase / alcohol dehydrogenase: AZ54_04535.
- 5-Phosphoribosylamine <=> 5-Phospho-alpha-D-ribose 1-diphosphate. 5-Phosphoribosylamine + Diphosphate + L-Glutamate <=> L-Glutamine + 5-Phospho-alpha-D-ribose 1-diphosphate + H2O (R01072, EC 2.4.2.14). Catalysed by amidophosphoribosyltransferase: AZ54_19590.
- L-Leucine <=> 4-Methyl-2-oxopentanoate. L-Leucine + H2O + NAD+ <=> 4-Methyl-2-oxopentanoate + Ammonia + NADH + H+ (R01088, EC 1.4.1.9). Catalysed by leucine dehydrogenase: AZ54_15085.
- L-Leucine <=> 4-Methyl-2-oxopentanoate. L-Leucine + 2-Oxoglutarate <=> 4-Methyl-2-oxopentanoate + L-Glutamate (R01090, EC 2.6.1.42). Catalysed by branched-chain amino acid aminotransferase: AZ54_05570.
- Butanoyl-CoA <=> Crotonoyl-CoA. Butanoyl-CoA + NAD+ <=> Crotonoyl-CoA + NADH + H+ (R01171, EC 1.3.1.44). Catalysed by enoyl-[acyl-carrier protein] reductase / trans-2-enoyl-CoA reductase (NAD+): AZ54_00135.
- alpha-D-Glucose <=> beta-D-Glucose (R01602, EC 5.1.3.3). Catalysed by aldose 1-epimerase: AZ54_17895.
- beta-D-Glucose <=> beta-D-Glucose 6-phosphate. ATP + beta-D-Glucose <=> ADP + beta-D-Glucose 6-phosphate (R01600, EC 2.7.1.2). Catalysed by glucokinase: AZ54_12625, AZ54_15585.
- Apo-[acyl-carrier protein] <=> Acyl-carrier protein. CoA + Apo-[acyl-carrier protein] <=> Adenosine 3',5'-bisphosphate + Acyl-carrier protein (R01625, EC 2.7.8.7). Catalysed by enterobactin synthetase component D / holo-[acyl-carrier protein] synthase: AZ54_08520.
- alpha-D-Glucose <=> alpha-D-Glucose 6-phosphate. ATP + alpha-D-Glucose <=> ADP + alpha-D-Glucose 6-phosphate (R01786, EC 2.7.1.2). Catalysed by glucokinase: AZ54_12625, AZ54_15585.
- (S)-3-Hydroxybutanoyl-CoA <=> Acetoacetyl-CoA. (S)-3-Hydroxybutanoyl-CoA + NAD+ <=> Acetoacetyl-CoA + NADH + H+ (R01975, EC 1.1.1.35). Catalysed by 3-hydroxyacyl-CoA dehydrogenase / enoyl-CoA hydratase / 3-hydroxybutyryl-CoA epimerase: AZ54_15280.
- N-Acetylornithine <=> N-Acetyl-L-glutamate 5-semialdehyde. N-Acetylornithine + 2-Oxoglutarate <=> N-Acetyl-L-glutamate 5-semialdehyde + L-Glutamate (R02283, EC 2.6.1.11). Catalysed by acetylornithine/N-succinyldiaminopimelate aminotransferase: AZ54_18455.
- Prunasin <=> Mandelonitrile. Prunasin + H2O <=> Mandelonitrile + D-Glucose (R02558, EC 3.2.1.21). Catalysed by beta-glucosidase: AZ54_01815, AZ54_03170, AZ54_12955, AZ54_12980, AZ54_15615.
- Prunasin <=> Amygdalin. Prunasin + D-Glucose <=> Amygdalin + H2O (R02985, EC 3.2.1.21). Catalysed by beta-glucosidase: AZ54_01815, AZ54_03170, AZ54_12955, AZ54_12980, AZ54_15615.
- (S)-3-Hydroxybutanoyl-CoA <=> Crotonoyl-CoA. (S)-3-Hydroxybutanoyl-CoA <=> Crotonoyl-CoA + H2O (R03026, EC 4.2.1.150, 4.2.1.17). Catalysed by short-chain-enoyl-CoA hydratase: AZ54_13445; 3-hydroxyacyl-CoA dehydrogenase / enoyl-CoA hydratase / 3-hydroxybutyryl-CoA epimerase: AZ54_15280.
- 5-Phosphoribosylamine <=> 5'-Phosphoribosylglycinamide. ATP + 5-Phosphoribosylamine + Glycine <=> ADP + Orthophosphate + 5'-Phosphoribosylglycinamide (R04144, EC 6.3.4.13). Catalysed by phosphoribosylamine---glycine ligase: AZ54_22350.
- 5'-Phosphoribosylglycinamide <=> 5'-Phosphoribosyl-N-formylglycinamide. 10-Formyltetrahydrofolate + 5'-Phosphoribosylglycinamide <=> Tetrahydrofolate + 5'-Phosphoribosyl-N-formylglycinamide (R04325, EC 2.1.2.2). Catalysed by phosphoribosylglycinamide formyltransferase 1: purN (AZ54_18000).
- 5'-Phosphoribosyl-N-formylglycinamide <=> 2-(Formamido)-N1-(5'-phosphoribosyl)acetamidine. ATP + 5'-Phosphoribosyl-N-formylglycinamide + L-Glutamine + H2O <=> ADP + Orthophosphate + 2-(Formamido)-N1-(5'-phosphoribosyl)acetamidine + L-Glutamate (R04463, EC 6.3.5.3). Catalysed by phosphoribosylformylglycinamidine synthase: AZ54_20600.
- 2-(Formamido)-N1-(5'-phosphoribosyl)acetamidine <=> Aminoimidazole ribotide. ATP + 2-(Formamido)-N1-(5'-phosphoribosyl)acetamidine <=> ADP + Orthophosphate + Aminoimidazole ribotide (R04208, EC 6.3.3.1). Catalysed by phosphoribosylformylglycinamidine cyclo-ligase: AZ54_17985.
- Aminoimidazole ribotide <=> 5-Carboxyamino-1-(5-phospho-D-ribosyl)imidazole. ATP + Aminoimidazole ribotide + HCO3- <=> ADP + Orthophosphate + 5-Carboxyamino-1-(5-phospho-D-ribosyl)imidazole (R07404, EC 6.3.4.18). Catalysed by 5-(carboxyamino)imidazole ribonucleotide synthase: AZ54_07790.
- 5-Carboxyamino-1-(5-phospho-D-ribosyl)imidazole <=> 1-(5-Phospho-D-ribosyl)-5-amino-4-imidazolecarboxylate (R07405, EC 5.4.99.18). Catalysed by 5-(carboxyamino)imidazole ribonucleotide mutase: AZ54_07785.
- 1-(5-Phospho-D-ribosyl)-5-amino-4-imidazolecarboxylate <=> 1-(5'-Phosphoribosyl)-5-amino-4-(N-succinocarboxamide)-imidazole. ATP + 1-(5-Phospho-D-ribosyl)-5-amino-4-imidazolecarboxylate + L-Aspartate <=> ADP + Orthophosphate + 1-(5'-Phosphoribosyl)-5-amino-4-(N-succinocarboxamide)-imidazole (R04591, EC 6.3.2.6). Catalysed by phosphoribosylaminoimidazole-succinocarboxamide synthase: AZ54_03535.
- 1-(5'-Phosphoribosyl)-5-amino-4-(N-succinocarboxamide)-imidazole <=> 1-(5'-Phosphoribosyl)-5-amino-4-imidazolecarboxamide. 1-(5'-Phosphoribosyl)-5-amino-4-(N-succinocarboxamide)-imidazole <=> Fumarate + 1-(5'-Phosphoribosyl)-5-amino-4-imidazolecarboxamide (R04559, EC 4.3.2.2). Catalysed by adenylosuccinate lyase: AZ54_14235.
- 1-(5'-Phosphoribosyl)-5-amino-4-imidazolecarboxamide <=> 1-(5'-Phosphoribosyl)-5-formamido-4-imidazolecarboxamide. 10-Formyltetrahydrofolate + 1-(5'-Phosphoribosyl)-5-amino-4-imidazolecarboxamide <=> Tetrahydrofolate + 1-(5'-Phosphoribosyl)-5-formamido-4-imidazolecarboxamide (R04560, EC 2.1.2.3). Catalysed by phosphoribosylaminoimidazolecarboxamide formyltransferase / IMP cyclohydrolase: purH.
- 5'-Phosphoribosylglycinamide <=> 5'-Phosphoribosyl-N-formylglycinamide. Formate + ATP + 5'-Phosphoribosylglycinamide <=> ADP + Orthophosphate + 5'-Phosphoribosyl-N-formylglycinamide (R06974, EC 6.3.1.21). Catalysed by phosphoribosylglycinamide formyltransferase 2: purT (AZ54_06140).
- (2S,3S)-3-Hydroxy-2-methylbutanoyl-CoA <=> 2-Methylacetoacetyl-CoA. (2S,3S)-3-Hydroxy-2-methylbutanoyl-CoA + NAD+ <=> 2-Methylacetoacetyl-CoA + NADH + H+ (R04203, EC 1.1.1.35). Catalysed by 3-hydroxyacyl-CoA dehydrogenase / enoyl-CoA hydratase / 3-hydroxybutyryl-CoA epimerase: AZ54_15280.
- (2S,3S)-3-Hydroxy-2-methylbutanoyl-CoA <=> 2-Methylbut-2-enoyl-CoA. (2S,3S)-3-Hydroxy-2-methylbutanoyl-CoA <=> 2-Methylbut-2-enoyl-CoA + H2O (R04204, EC 4.2.1.17). Catalysed by 3-hydroxyacyl-CoA dehydrogenase / enoyl-CoA hydratase / 3-hydroxybutyryl-CoA epimerase: AZ54_15280.
- 2-Octaprenyl-6-methoxy-1,4-benzoquinone <=> 2-Octaprenyl-3-methyl-6-methoxy-1,4-benzoquinone. 2-Octaprenyl-6-methoxy-1,4-benzoquinone + S-Adenosyl-L-methionine <=> 2-Octaprenyl-3-methyl-6-methoxy-1,4-benzoquinone + S-Adenosyl-L-homocysteine (R04990). Catalysed by demethylmenaquinone methyltransferase / 2-methoxy-6-polyprenyl-1,4-benzoquinol methylase: ubiE.
- 2-Octaprenyl-3-methyl-5-hydroxy-6-methoxy-1,4-benzoquinone <=> Ubiquinone-8. 2-Octaprenyl-3-methyl-5-hydroxy-6-methoxy-1,4-benzoquinone + S-Adenosyl-L-methionine <=> Ubiquinone-8 + S-Adenosyl-L-homocysteine (R05614, EC 2.1.1.64). Catalysed by 2-polyprenyl-6-hydroxyphenyl methylase / 3-demethylubiquinone-9 3-methyltransferase: AZ54_10635.
- dTDP-6-deoxy-beta-L-talose <=> dTDP-L-rhamnose (R10279, EC 5.1.3.25). Catalysed by dTDP-L-rhamnose 4-epimerase: AZ54_20900.
- UDP-glucose <=> D-Glucose 1-phosphate. UTP + D-Glucose 1-phosphate <=> Diphosphate + UDP-glucose (R00289, EC 2.7.7.9). Catalysed by UTP--glucose-1-phosphate uridylyltransferase: AZ54_11890.
- D-Fructose <=> D-Fructose 6-phosphate. ATP + D-Fructose <=> ADP + D-Fructose 6-phosphate (R00760, EC 2.7.1.4). Catalysed by fructokinase: AZ54_14100.
- UDP-glucose <=> alpha,alpha'-Trehalose 6-phosphate. UDP-glucose + alpha-D-Glucose 6-phosphate <=> UDP + alpha,alpha'-Trehalose 6-phosphate (R02737, EC 2.4.1.15). Catalysed by trehalose 6-phosphate synthase: AZ54_16425.
- alpha,alpha'-Trehalose 6-phosphate <=> alpha,alpha-Trehalose. alpha,alpha'-Trehalose 6-phosphate + H2O <=> alpha,alpha-Trehalose + Orthophosphate (R02778, EC 3.1.3.12). Catalysed by trehalose 6-phosphate phosphatase: AZ54_16415.
- (S)-3-Methyl-2-oxopentanoic acid + Enzyme N6-(lipoyl)lysine <=> [Dihydrolipoyllysine-residue (2-methylpropanoyl)transferase] S-(2-methylbutanoyl)dihydrolipoyllysine + CO2 (R04225, EC 1.2.4.4). Catalysed by 2-oxoisovalerate dehydrogenase E1 component subunit alpha: AZ54_03435; 2-oxoisovalerate dehydrogenase E1 component subunit beta: AZ54_03420, AZ54_03430.
- Enzyme N6-(dihydrolipoyl)lysine + NAD+ <=> Enzyme N6-(lipoyl)lysine + NADH + H+ (R07618, EC 1.8.1.4). Catalysed by dihydrolipoyl dehydrogenase: AZ54_14275, AZ54_21175.

Other genes on the map
- AZ54_11830: apolipoprotein acyltransferase [K12251; EC 3.5.1.53]

This pathway is Biosynthesis of secondary metabolites - Xanthomonas oryzae pv. oryzae PXO86.
KEGG pathway xoy01110

Modules complete in this genome
- Valine/isoleucine biosynthesis, pyruvate => valine / 2-oxobutanoate => isoleucine (M00019)
- Shikimate pathway, phosphoenolpyruvate + erythrose-4P => chorismate (M00022)
- Tryptophan biosynthesis, chorismate => tryptophan (M00023)
- Phenylalanine biosynthesis, chorismate => phenylpyruvate => phenylalanine (M00024)
- Riboflavin biosynthesis, plants and bacteria, GTP => riboflavin/FMN/FAD (M00125)
- Histidine biosynthesis, PRPP => histidine (M00026)
- Pantothenate biosynthesis, valine/L-aspartate => pantothenate (M00119)
- Threonine biosynthesis, aspartate => homoserine => threonine (M00018)
- Heme biosynthesis, plants and bacteria, glutamate => heme (M00121)
- Leucine biosynthesis, 2-oxoisovalerate => 2-oxoisocaproate (M00432)
- Siroheme biosynthesis, glutamyl-tRNA => siroheme (M00846)
- dTDP-L-Rha biosynthesis, Glc-1P => dTDP-L-Rha (M00793)

Related pathways
- Glycolysis / Gluconeogenesis; Citrate cycle (TCA cycle); Pentose phosphate pathway; Ascorbate and aldarate metabolism; Ubiquinone and other terpenoid-quinone biosynthesis; Arginine biosynthesis; Purine metabolism; Alanine, aspartate and glutamate metabolism; Glycine, serine and threonine metabolism; Monobactam biosynthesis; Cysteine and methionine metabolism; Valine, leucine and isoleucine degradation; Valine, leucine and isoleucine biosynthesis; Lysine biosynthesis; Carbapenem biosynthesis; Histidine metabolism; Tryptophan metabolism; Phenylalanine, tyrosine and tryptophan biosynthesis; Novobiocin biosynthesis; Cyanoamino acid metabolism; Starch and sucrose metabolism; Streptomycin biosynthesis; Polyketide sugar unit biosynthesis; Acarbose and validamycin biosynthesis; Glycerophospholipid metabolism; alpha-Linolenic acid metabolism; Glyoxylate and dicarboxylate metabolism; Butanoate metabolism; Riboflavin metabolism; Pantothenate and CoA biosynthesis; Porphyrin metabolism; Terpenoid backbone biosynthesis; Biosynthesis of various alkaloids; Biosynthesis of various plant secondary metabolites
